Path2Models BMID000000141499: Alanine, aspartate and glutamate metabolism
Organism: Mannheimia succiniciproducens (strain MBEL55E)
23 reactions and 33 genes.
The model assigns no subsystems; reactions are grouped by the KEGG pathway of their KEGG reaction, so a group may be only a fragment of its pathway. Arrows are two-way because the pipeline did not curate directions.

- H2O + L-glutamine zwitterion + 5-phosphoribosyl diphosphate <-> diphosphate(3-) + 5-phosphonato-D-ribosylaminium(1-) + L-glutamate in the intracellular. 5-phosphoribosylamine:diphosphate phospho-alpha-D-ribosyltransferase (glutamate-amidating) (EC 2.4.2.14), encoded by MS1003 or MetaCyc_GHGM_1039_MONOMER.
- H2O + 2 ATP + L-glutamine zwitterion + bicarbonate <-> 2 H(+) + carbamoyl phosphate(2-) + 2 ADP + L-glutamate + phosphate in the intracellular. hydrogen-carbonate:L-glutamine amido-ligase (ADP-forming, carbamate-phosphorylating) (EC 6.3.5.5), encoded by MS1491 or MS2236 or MS2237 or MetaCyc_GHGM_1534_MONOMER or MetaCyc_GHGM_2295_MONOMER or MetaCyc_GHGM_2296_MONOMER.
- H(+) + N-carbamoyl-L-aspartate(2-) + phosphate <-> carbamoyl phosphate(2-) + L-aspartate(1-) in the intracellular. carbamoyl-phosphate:L-aspartate carbamoyltransferase (EC 2.1.3.2), encoded by MetaCyc_GHGM_2295_MONOMER.
- H(+) + IMP(2-) + L-aspartate(1-) + GTP <-> 2 H(+) + GDP(2-) + N(6)-(1,2-dicarboxylatoethyl)-AMP(4-) + phosphate in the intracellular. IMP:L-aspartate ligase (GDP-forming) (EC 6.3.4.4), encoded by MS1621 or MetaCyc_GHGM_1668_MONOMER.
- AMP + fumarate(2-) <-> N(6)-(1,2-dicarboxylatoethyl)-AMP(4-) in the intracellular. N6-(1,2-dicarboxyethyl)AMP AMP-lyase (fumarate-forming) (EC 4.3.2.2), encoded by MS0297 or MetaCyc_GHGM_301_MONOMER.
- H(+) + diphosphate(3-) + AMP + L-asparagine zwitterion <-> NH4(+) + ATP + L-aspartate(1-) in the intracellular. L-aspartate:ammonia ligase (AMP-forming) (EC 6.3.1.1, 6.3.5.4), encoded by MS0036 or MS2050 or MetaCyc_GHGM_38_MONOMER.
- NH4(+) + L-aspartate(1-) <-> L-asparagine zwitterion + H2O in the intracellular. L-Asparagine amidohydrolase (EC 3.5.1.1, 3.5.1.38, 3.5.5.4), encoded by MS2050 or MS0036 or MetaCyc_GHGM_2106_MONOMER.
- H2O + ATP + L-glutamine zwitterion + L-aspartate(1-) <-> H(+) + diphosphate(3-) + AMP + L-asparagine zwitterion + L-glutamate in the intracellular. L-aspartate:L-glutamine amido-ligase (AMP-forming) (EC 6.3.5.4), encoded by MS0036 or MS2050.
- oxaloacetate + L-glutamate <-> 2-oxoglutarate + L-aspartate(1-) in the intracellular. L-Aspartate:2-oxoglutarate aminotransferase (EC 2.6.1.1), encoded by MS1031 or MS1797 or MetaCyc_GHGM_1851_MONOMER.
- pyruvate + L-glutamate <-> 2-oxoglutarate + L-alanine zwitterion in the intracellular. L-Alanine:2-oxoglutarate aminotransferase (EC 2.6.1.2), encoded by MS1797 or MS1031 or MetaCyc_GHGM_1851_MONOMER.
- H2O + NADP(+) + L-glutamate <-> H(+) + NH4(+) + 2-oxoglutarate + NADPH in the intracellular. L-Glutamate:NADP+ oxidoreductase (deaminating) (EC 1.4.1.13, 1.4.1.2, 1.4.1.3, 1.4.1.4), encoded by MS0196 or MS1031 or MetaCyc_GHGM_758_MONOMER or MetaCyc_GHGM_200_MONOMER.
- H2O + NAD(+) + L-glutamate <-> H(+) + NADH(2-) + NH4(+) + 2-oxoglutarate in the intracellular. L-glutamate:NAD+ oxidoreductase (deaminating) (EC 1.4.1.2, 1.4.1.3, 1.4.1.4), encoded by MS0196 or MS1031.
- H(+) + NADH(2-) + 2-oxoglutarate + L-glutamine zwitterion <-> NAD(+) + 2 L-glutamate in the intracellular. L-glutamate:NAD+ oxidoreductase (transaminating) (EC 1.4.1.14), encoded by MS0196 or MS1031.
- H(+) + L-glutamine zwitterion + ADP + phosphate <-> NH4(+) + ATP + L-glutamate in the intracellular. L-Glutamate:ammonia ligase (ADP-forming) (EC 6.3.1.2), encoded by MS0262 or MetaCyc_GHGM_266_MONOMER.
- L-glutamine zwitterion + beta-D-fructofuranose 6-phosphate(2-) <-> 2-ammonio-2-deoxy-D-glucopyranose 6-phosphate(1-) + L-glutamate in the intracellular. L-glutamine:D-fructose-6-phosphate isomerase (deaminating) (EC 2.6.1.16), encoded by MS0189 or MS2205 or MetaCyc_GHGM_193_MONOMER.
- H2O + L-glutamine zwitterion <-> NH4(+) + L-glutamate in the intracellular. L-Glutamine amidohydrolase (EC 1.4.1.13, 1.4.7.1, 3.5.1.2, 3.5.1.38, 4.3.3.6, 6.3.5.4, 6.3.5.5), encoded by MS0262 or MetaCyc_GHGM_758_MONOMER or MetaCyc_GHGM_1534_MONOMER or MetaCyc_GHGM_2295_MONOMER or MetaCyc_GHGM_2296_MONOMER.
- H(+) + 2-oxoglutarate + L-glutamine zwitterion + NADPH <-> NADP(+) + 2 L-glutamate in the intracellular. L-Glutamate:NADP+ oxidoreductase (transaminating) (EC 1.4.1.13), encoded by MS0196 or MS1031 or MetaCyc_GHGM_758_MONOMER.
- NH4(+) + fumarate(2-) <-> L-aspartate(1-) in the intracellular. L-Aspartate ammonia-lyase (EC 3.5.1.38, 4.3.1.1), encoded by MS1984 or MetaCyc_GHGM_2038_MONOMER.
- H(+) + diphosphate(3-) + AMP + (N(omega)-L-arginino)succinate(1-) <-> L-citrulline zwitterion + ATP + L-aspartate(1-) in the intracellular. L-Citrulline:L-aspartate ligase (AMP-forming) (EC 6.3.4.5), encoded by MS1479 or MetaCyc_GHGM_1522_MONOMER.
- pyruvate + L-aspartate(1-) <-> L-alanine zwitterion + oxaloacetate in the intracellular. L-alanine:oxaloacetate aminotransferase (EC 2.6.1.12), encoded by MS1797.
- pyruvate + glycine <-> L-alanine zwitterion + glyoxylate in the intracellular. L-Alanine:glyoxylate aminotransferase (EC 2.6.1.44), encoded by MS1797.
- H2O + L-alanine zwitterion + NAD(+) <-> H(+) + NADH(2-) + NH4(+) + pyruvate in the intracellular. L-Alanine:NAD+ oxidoreductase (deaminating) (EC 1.4.1.1), encoded by MS1797.
- L-argininium(1+) + fumarate(2-) <-> (N(omega)-L-arginino)succinate(1-) in the intracellular. 2-(Nomega-L-arginino)succinate arginine-lyase (fumarate-forming) (EC 4.3.2.1), encoded by MS0237 or MetaCyc_GHGM_241_MONOMER.

Genes: MS1003, MetaCyc_GHGM_1039_MONOMER, MS0297, MetaCyc_GHGM_301_MONOMER, MS1621, MetaCyc_GHGM_1668_MONOMER, MS1491, MS2236, MS2237, MetaCyc_GHGM_1534_MONOMER, MetaCyc_GHGM_2295_MONOMER, MetaCyc_GHGM_2296_MONOMER, MS0036, MS2050, MetaCyc_GHGM_38_MONOMER, MetaCyc_GHGM_2106_MONOMER, MS1031, MS1797, MetaCyc_GHGM_1851_MONOMER, MS1479, MetaCyc_GHGM_1522_MONOMER, MS1984, MetaCyc_GHGM_2038_MONOMER, MS0237, MetaCyc_GHGM_241_MONOMER, MS0196, MetaCyc_GHGM_758_MONOMER, MetaCyc_GHGM_200_MONOMER, MS0262, MetaCyc_GHGM_266_MONOMER, MS0189, MS2205, MetaCyc_GHGM_193_MONOMER